Pathway: Fatty acid biosynthesis - Chlamydia trachomatis RC-J/953
KEGG pathway cthj00061
Organism: Chlamydia trachomatis RC-J/953 (Prokaryotes > Bacteria > Chlamydiota > Chlamydia)
The steps and any description are KEGG's general ones. This genome's genes are matched to them by orthology.
Class: Metabolism > Lipid metabolism

Fatty acid biosynthesis, elongation (module M00083, complete in this genome)
(1) Acetyl-[acyl-carrier protein] + Malonyl-[acyl-carrier protein] => Acetoacetyl-[acp]. Acetyl-[acyl-carrier protein] + Malonyl-[acyl-carrier protein] <=> Acetoacetyl-[acp] + CO2 + Acyl-carrier protein (R04355, EC 2.3.1.179). Catalysed by 3-oxoacyl-[acyl-carrier-protein] synthase II: CTRC953_04065.
(2) Acetoacetyl-[acp] <=> (3R)-3-Hydroxybutanoyl-[acyl-carrier protein]. (3R)-3-Hydroxybutanoyl-[acyl-carrier protein] + NADP+ <=> Acetoacetyl-[acp] + NADPH + H+ (R04533, EC 1.1.1.100). Catalysed by 3-oxoacyl-[acyl-carrier protein] reductase: fabG (CTRC953_01220).
(3) (3R)-3-Hydroxybutanoyl-[acyl-carrier protein] <=> But-2-enoyl-[acyl-carrier protein]. (3R)-3-Hydroxybutanoyl-[acyl-carrier protein] <=> But-2-enoyl-[acyl-carrier protein] + H2O (R04428, EC 4.2.1.59). Catalysed by 3-hydroxyacyl-[acyl-carrier-protein] dehydratase: fabZ (CTRC953_02795).
(4) But-2-enoyl-[acyl-carrier protein] <=> Butyryl-[acp]. Butyryl-[acp] + NAD+ <=> But-2-enoyl-[acyl-carrier protein] + NADH + H+ (R04429, EC 1.3.1.9). Catalysed by enoyl-[acyl-carrier protein] reductase I: CTRC953_00540. Alternatively: Butyryl-[acp] + NADP+ <=> But-2-enoyl-[acyl-carrier protein] + NADPH + H+ (R04430, EC 1.3.1.10). Catalysed by enoyl-[acyl-carrier protein] reductase I: CTRC953_00540.
(5) Butyryl-[acp] + Malonyl-[acyl-carrier protein] => 3-Oxohexanoyl-[acp]. Butyryl-[acp] + Malonyl-[acyl-carrier protein] <=> 3-Oxohexanoyl-[acp] + CO2 + Acyl-carrier protein (R04952, EC 2.3.1.179). Catalysed by 3-oxoacyl-[acyl-carrier-protein] synthase II: CTRC953_04065.
(6) 3-Oxohexanoyl-[acp] <=> (3R)-3-Hydroxyhexanoyl-[acyl-carrier protein]. (3R)-3-Hydroxyhexanoyl-[acyl-carrier protein] + NADP+ <=> 3-Oxohexanoyl-[acp] + NADPH + H+ (R04953, EC 1.1.1.100). Catalysed by 3-oxoacyl-[acyl-carrier protein] reductase: fabG.
(7) (3R)-3-Hydroxyhexanoyl-[acyl-carrier protein] <=> trans-Hex-2-enoyl-[acp]. (3R)-3-Hydroxyhexanoyl-[acyl-carrier protein] <=> trans-Hex-2-enoyl-[acp] + H2O (R04954, EC 4.2.1.59). Catalysed by 3-hydroxyacyl-[acyl-carrier-protein] dehydratase: fabZ.
(8) trans-Hex-2-enoyl-[acp] <=> Hexanoyl-[acp]. Hexanoyl-[acp] + NAD+ <=> trans-Hex-2-enoyl-[acp] + NADH + H+ (R04955, EC 1.3.1.9). Catalysed by enoyl-[acyl-carrier protein] reductase I: CTRC953_00540. Alternatively: Hexanoyl-[acp] + NADP+ <=> trans-Hex-2-enoyl-[acp] + NADPH + H+ (R04956, EC 1.3.1.10). Catalysed by enoyl-[acyl-carrier protein] reductase I: CTRC953_00540.
(9) Hexanoyl-[acp] + Malonyl-[acyl-carrier protein] => 3-Oxooctanoyl-[acp]. Hexanoyl-[acp] + Malonyl-[acyl-carrier protein] <=> 3-Oxooctanoyl-[acp] + CO2 + Acyl-carrier protein (R04957, EC 2.3.1.179). Catalysed by 3-oxoacyl-[acyl-carrier-protein] synthase II: CTRC953_04065.
(10) 3-Oxooctanoyl-[acp] <=> (3R)-3-Hydroxyoctanoyl-[acyl-carrier protein]. (3R)-3-Hydroxyoctanoyl-[acyl-carrier protein] + NADP+ <=> 3-Oxooctanoyl-[acp] + NADPH + H+ (R04536, EC 1.1.1.100). Catalysed by 3-oxoacyl-[acyl-carrier protein] reductase: fabG.
(11) (3R)-3-Hydroxyoctanoyl-[acyl-carrier protein] <=> trans-Oct-2-enoyl-[acp]. (3R)-3-Hydroxyoctanoyl-[acyl-carrier protein] <=> trans-Oct-2-enoyl-[acp] + H2O (R04537, EC 4.2.1.59). Catalysed by 3-hydroxyacyl-[acyl-carrier-protein] dehydratase: fabZ.
(12) trans-Oct-2-enoyl-[acp] <=> Octanoyl-[acp]. Octanoyl-[acp] + NAD+ <=> trans-Oct-2-enoyl-[acp] + NADH + H+ (R04958, EC 1.3.1.9). Catalysed by enoyl-[acyl-carrier protein] reductase I: CTRC953_00540. Alternatively: Octanoyl-[acp] + NADP+ <=> trans-Oct-2-enoyl-[acp] + NADPH + H+ (R04959, EC 1.3.1.10). Catalysed by enoyl-[acyl-carrier protein] reductase I: CTRC953_00540.
(13) Octanoyl-[acp] + Malonyl-[acyl-carrier protein] => 3-Oxodecanoyl-[acp]. Octanoyl-[acp] + Malonyl-[acyl-carrier protein] <=> 3-Oxodecanoyl-[acp] + CO2 + Acyl-carrier protein (R04960, EC 2.3.1.179). Catalysed by 3-oxoacyl-[acyl-carrier-protein] synthase II: CTRC953_04065.
(14) 3-Oxodecanoyl-[acp] <=> (3R)-3-Hydroxydecanoyl-[acyl-carrier protein]. (3R)-3-Hydroxydecanoyl-[acyl-carrier protein] + NADP+ <=> 3-Oxodecanoyl-[acp] + NADPH (R04534, EC 1.1.1.100). Catalysed by 3-oxoacyl-[acyl-carrier protein] reductase: fabG.
(15) (3R)-3-Hydroxydecanoyl-[acyl-carrier protein] <=> trans-Dec-2-enoyl-[acp]. (3R)-3-Hydroxydecanoyl-[acyl-carrier protein] <=> trans-Dec-2-enoyl-[acp] + H2O (R04535, EC 4.2.1.59). Catalysed by 3-hydroxyacyl-[acyl-carrier-protein] dehydratase: fabZ.
(16) trans-Dec-2-enoyl-[acp] <=> Decanoyl-[acp]. Decanoyl-[acp] + NAD+ <=> trans-Dec-2-enoyl-[acp] + NADH + H+ (R04961, EC 1.3.1.9). Catalysed by enoyl-[acyl-carrier protein] reductase I: CTRC953_00540. Alternatively: Decanoyl-[acp] + NADP+ <=> trans-Dec-2-enoyl-[acp] + NADPH + H+ (R04962, EC 1.3.1.10). Catalysed by enoyl-[acyl-carrier protein] reductase I: CTRC953_00540.
(17) Decanoyl-[acp] + Malonyl-[acyl-carrier protein] => 3-Oxododecanoyl-[acp]. Decanoyl-[acp] + Malonyl-[acyl-carrier protein] <=> 3-Oxododecanoyl-[acp] + CO2 + Acyl-carrier protein (R04963, EC 2.3.1.179). Catalysed by 3-oxoacyl-[acyl-carrier-protein] synthase II: CTRC953_04065.
(18) 3-Oxododecanoyl-[acp] <=> (3R)-3-Hydroxydodecanoyl-[acyl-carrier protein]. (3R)-3-Hydroxydodecanoyl-[acyl-carrier protein] + NADP+ <=> 3-Oxododecanoyl-[acp] + NADPH + H+ (R04964, EC 1.1.1.100). Catalysed by 3-oxoacyl-[acyl-carrier protein] reductase: fabG.
(19) (3R)-3-Hydroxydodecanoyl-[acyl-carrier protein] <=> trans-Dodec-2-enoyl-[acp]. (3R)-3-Hydroxydodecanoyl-[acyl-carrier protein] <=> trans-Dodec-2-enoyl-[acp] + H2O (R04965, EC 4.2.1.59). Catalysed by 3-hydroxyacyl-[acyl-carrier-protein] dehydratase: fabZ.
(20) trans-Dodec-2-enoyl-[acp] <=> Dodecanoyl-[acyl-carrier protein]. Dodecanoyl-[acyl-carrier protein] + NAD+ <=> trans-Dodec-2-enoyl-[acp] + NADH + H+ (R04724, EC 1.3.1.9). Catalysed by enoyl-[acyl-carrier protein] reductase I: CTRC953_00540. Alternatively: Dodecanoyl-[acyl-carrier protein] + NADP+ <=> trans-Dodec-2-enoyl-[acp] + NADPH + H+ (R04725, EC 1.3.1.10). Catalysed by enoyl-[acyl-carrier protein] reductase I: CTRC953_00540.
(21) Dodecanoyl-[acyl-carrier protein] + Malonyl-[acyl-carrier protein] => 3-Oxotetradecanoyl-[acp]. Dodecanoyl-[acyl-carrier protein] + Malonyl-[acyl-carrier protein] <=> 3-Oxotetradecanoyl-[acp] + CO2 + Acyl-carrier protein (R04726, EC 2.3.1.179). Catalysed by 3-oxoacyl-[acyl-carrier-protein] synthase II: CTRC953_04065.
(22) 3-Oxotetradecanoyl-[acp] <=> (3R)-3-Hydroxytetradecanoyl-[acyl-carrier protein]. (3R)-3-Hydroxytetradecanoyl-[acyl-carrier protein] + NADP+ <=> 3-Oxotetradecanoyl-[acp] + NADPH + H+ (R04566, EC 1.1.1.100). Catalysed by 3-oxoacyl-[acyl-carrier protein] reductase: fabG.
(23) (3R)-3-Hydroxytetradecanoyl-[acyl-carrier protein] <=> trans-Tetradec-2-enoyl-[acp]. (3R)-3-Hydroxytetradecanoyl-[acyl-carrier protein] <=> trans-Tetradec-2-enoyl-[acp] + H2O (R04568, EC 4.2.1.59). Catalysed by 3-hydroxyacyl-[acyl-carrier-protein] dehydratase: fabZ.
(24) trans-Tetradec-2-enoyl-[acp] <=> Tetradecanoyl-[acp]. Tetradecanoyl-[acp] + NAD+ <=> trans-Tetradec-2-enoyl-[acp] + NADH + H+ (R04966, EC 1.3.1.9). Catalysed by enoyl-[acyl-carrier protein] reductase I: CTRC953_00540. Alternatively: Tetradecanoyl-[acp] + NADP+ <=> trans-Tetradec-2-enoyl-[acp] + NADPH + H+ (R04967, EC 1.3.1.10). Catalysed by enoyl-[acyl-carrier protein] reductase I: CTRC953_00540.
(25) Tetradecanoyl-[acp] + Malonyl-[acyl-carrier protein] => 3-Oxohexadecanoyl-[acp]. Tetradecanoyl-[acp] + Malonyl-[acyl-carrier protein] <=> 3-Oxohexadecanoyl-[acp] + CO2 + Acyl-carrier protein (R04968, EC 2.3.1.179). Catalysed by 3-oxoacyl-[acyl-carrier-protein] synthase II: CTRC953_04065.
(26) 3-Oxohexadecanoyl-[acp] <=> (3R)-3-Hydroxypalmitoyl-[acyl-carrier protein]. (3R)-3-Hydroxypalmitoyl-[acyl-carrier protein] + NADP+ <=> 3-Oxohexadecanoyl-[acp] + NADPH + H+ (R04543, EC 1.1.1.100). Catalysed by 3-oxoacyl-[acyl-carrier protein] reductase: fabG.
(27) (3R)-3-Hydroxypalmitoyl-[acyl-carrier protein] <=> trans-Hexadec-2-enoyl-[acp]. (3R)-3-Hydroxypalmitoyl-[acyl-carrier protein] <=> trans-Hexadec-2-enoyl-[acp] + H2O (R04544, EC 4.2.1.59). Catalysed by 3-hydroxyacyl-[acyl-carrier-protein] dehydratase: fabZ.
(28) trans-Hexadec-2-enoyl-[acp] <=> Hexadecanoyl-[acp]. Hexadecanoyl-[acp] + NAD+ <=> trans-Hexadec-2-enoyl-[acp] + NADH + H+ (R04969, EC 1.3.1.9). Catalysed by enoyl-[acyl-carrier protein] reductase I: CTRC953_00540. Alternatively: Hexadecanoyl-[acp] + NADP+ <=> trans-Hexadec-2-enoyl-[acp] + NADPH + H+ (R04970, EC 1.3.1.10). Catalysed by enoyl-[acyl-carrier protein] reductase I: CTRC953_00540.

Fatty acid biosynthesis, initiation (module M00082, complete in this genome)
(1) Acetyl-CoA <=> Malonyl-CoA. ATP + Acetyl-CoA + HCO3- <=> ADP + Orthophosphate + Malonyl-CoA (R00742, EC 6.4.1.2). Catalysed by acetyl-CoA carboxylase, biotin carboxylase subunit: CTRC953_00645; acetyl-CoA carboxylase carboxyl transferase subunit alpha: CTRC953_01360; acetyl-CoA carboxylase carboxyl transferase subunit beta: CTRC953_01505; acetyl-CoA carboxylase biotin carboxyl carrier protein: CTRC953_00640.
(2) Malonyl-CoA => Malonyl-[acyl-carrier protein]. Malonyl-CoA + Acyl-carrier protein <=> CoA + Malonyl-[acyl-carrier protein] (R01626, EC 2.3.1.39). Catalysed by [acyl-carrier-protein] S-malonyltransferase: CTRC953_01225.
(3) From the substrate of step 1: Acetyl-CoA => Acetyl-[acyl-carrier protein]. Reaction R01624. No gene is listed for this step.
(4) Acetyl-[acyl-carrier protein] + Malonyl-[acyl-carrier protein] => Acetoacetyl-[acp]. Reaction R04355 (CTRC953_04065), as in step 1 of module M00083.
  Alternative to steps 3-4: Acetyl-CoA + Malonyl-[acyl-carrier protein] => Acetoacetyl-[acp]. Acetyl-CoA + Malonyl-[acyl-carrier protein] <=> Acetoacetyl-[acp] + CoA + CO2 (R10707, EC 2.3.1.180). Catalysed by 3-oxoacyl-[acyl-carrier-protein] synthase III: CTRC953_01230.

Further reactions
  Acyl-[acyl-carrier protein] + Malonyl-[acyl-carrier protein] => 3-Oxoacyl-[acyl-carrier protein]. Acyl-[acyl-carrier protein] + Malonyl-[acyl-carrier protein] <=> 3-Oxoacyl-[acyl-carrier protein] + CO2 + Acyl-carrier protein (R02768, EC 2.3.1.179). Catalysed by 3-oxoacyl-[acyl-carrier-protein] synthase II: CTRC953_04065.
  3-Oxoacyl-[acyl-carrier protein] <=> (3R)-3-Hydroxyacyl-[acyl-carrier protein]. (3R)-3-Hydroxyacyl-[acyl-carrier protein] + NADP+ <=> 3-Oxoacyl-[acyl-carrier protein] + NADPH + H+ (R02767, EC 1.1.1.100). Catalysed by 3-oxoacyl-[acyl-carrier protein] reductase: fabG.
  (3R)-3-Hydroxyacyl-[acyl-carrier protein] <=> trans-2,3-Dehydroacyl-[acyl-carrier protein]. (3R)-3-Hydroxyacyl-[acyl-carrier protein] <=> trans-2,3-Dehydroacyl-[acyl-carrier protein] + H2O (R10208, EC 4.2.1.59). Catalysed by 3-hydroxyacyl-[acyl-carrier-protein] dehydratase: fabZ.
  trans-2,3-Dehydroacyl-[acyl-carrier protein] <=> Acyl-[acyl-carrier protein]. Acyl-[acyl-carrier protein] + NAD+ <=> trans-2,3-Dehydroacyl-[acyl-carrier protein] + NADH + H+ (R01403, EC 1.3.1.9). Catalysed by enoyl-[acyl-carrier protein] reductase I: CTRC953_00540.
  trans-2,3-Dehydroacyl-[acyl-carrier protein] <=> Acyl-[acyl-carrier protein]. Acyl-[acyl-carrier protein] + NADP+ <=> trans-2,3-Dehydroacyl-[acyl-carrier protein] + NADPH + H+ (R01404, EC 1.3.1.10). Catalysed by enoyl-[acyl-carrier protein] reductase I: CTRC953_00540.
  Hexadecanoyl-[acp] + Malonyl-[acyl-carrier protein] => 3-Oxostearoyl-[acp]. Hexadecanoyl-[acp] + Malonyl-[acyl-carrier protein] <=> 3-Oxostearoyl-[acp] + Acyl-carrier protein + CO2 (R07762, EC 2.3.1.179). Catalysed by 3-oxoacyl-[acyl-carrier-protein] synthase II: CTRC953_04065.
  3-Oxostearoyl-[acp] <=> (3R)-3-Hydroxyoctadecanoyl-[acyl-carrier protein]. 3-Oxostearoyl-[acp] + NADPH + H+ <=> (3R)-3-Hydroxyoctadecanoyl-[acyl-carrier protein] + NADP+ (R07763, EC 1.1.1.100). Catalysed by 3-oxoacyl-[acyl-carrier protein] reductase: fabG.
  (3R)-3-Hydroxyoctadecanoyl-[acyl-carrier protein] <=> (2E)-Octadecenoyl-[acp]. (3R)-3-Hydroxyoctadecanoyl-[acyl-carrier protein] <=> (2E)-Octadecenoyl-[acp] + H2O (R07764, EC 2.3.1.-, 4.2.1.-). Catalysed by 3-hydroxyacyl-[acyl-carrier-protein] dehydratase: fabZ.
  (2E)-Octadecenoyl-[acp] <=> Octadecanoyl-[acyl-carrier protein]. (2E)-Octadecenoyl-[acp] + NADH + H+ <=> Octadecanoyl-[acyl-carrier protein] + NAD+ (R07765, EC 1.3.1.9). Catalysed by enoyl-[acyl-carrier protein] reductase I: CTRC953_00540.

Other genes on the map
  acpP (CTRC953_01215): acyl carrier protein [K02078]

Modules complete in this genome
  Fatty acid biosynthesis, initiation (M00082)
  Fatty acid biosynthesis, elongation (M00083)
